modelKMX_galactosidase (edkerk/pcSecYeastSpecies): Reactions with no subsystem (part 73 of 113)
Organism: an organism or community that the file does not name
17129 reactions and 738 genes.

- 307 ATP + 614 H2O + 307 GTP + 11 Val-tRNA(Val) + 10 Ile-tRNA(Ile) + 16 Leu-tRNA(Leu) + 3 Trp-tRNA(Trp) + 3 Met-tRNA(Met) + Cys-tRNA(Cys) + 2 His-tRNA(His) + 5 Tyr-tRNA(Tyr) + 12 Ala-tRNA(Ala) + 5 Asn-tRNA(Asn) + 5 Gln-tRNA(Gln) + 12 Gly-tRNA(Gly) + 13 Lys-tRNA(Lys) + 6 Phe-tRNA(Phe) + 7 Pro-tRNA(Pro) + 8 Ser-tRNA(Ser) + 8 Thr-tRNA(Thr) + 9 Asp-tRNA(Asp) + 7 s_0428 + 10 s_0748 -> 614 H+ + 307 ADP + 614 phosphate + 307 GDP + 11 tRNA(Val), cytoplasmic + 10 tRNA(Ile), cytoplasmic + 16 tRNA(Leu), cytoplasmic + 3 tRNA(Trp), cytoplasmic + 3 tRNA(Met), cytoplasmic + tRNA(Cys), cytoplasmic + 2 tRNA(His), cytoplasmic + 5 tRNA(Tyr), cytoplasmic + 12 tRNA(Ala), cytoplasmic + 5 tRNA(Asn), cytoplasmic + 5 tRNA(Gln), cytoplasmic + 12 tRNA(Gly), cytoplasmic + 13 tRNA(Lys), cytoplasmic + 6 tRNA(Phe), cytoplasmic + 7 tRNA(Pro), cytoplasmic + 8 tRNA(Ser), cytoplasmic + 8 tRNA(Thr), cytoplasmic + 9 tRNA(Asp), cytoplasmic + KLMA 10663 peptide + 7 s_1583 + 10 s_1591 in the cytoplasm. r_KLMA_10663_peptide_translation, no gene assigned.
- 1113 ATP + 2226 H2O + 1113 GTP + 39 Val-tRNA(Val) + 30 Ile-tRNA(Ile) + 51 Leu-tRNA(Leu) + Trp-tRNA(Trp) + 11 Met-tRNA(Met) + 3 Cys-tRNA(Cys) + 13 His-tRNA(His) + 16 Tyr-tRNA(Tyr) + 42 Ala-tRNA(Ala) + 16 Asn-tRNA(Asn) + 26 Gln-tRNA(Gln) + 32 Gly-tRNA(Gly) + 45 Lys-tRNA(Lys) + 28 Phe-tRNA(Phe) + 24 Pro-tRNA(Pro) + 28 Ser-tRNA(Ser) + 25 Thr-tRNA(Thr) + 29 Asp-tRNA(Asp) + 35 s_0428 + 62 s_0748 -> 2226 H+ + 1113 ADP + 2226 phosphate + 1113 GDP + 39 tRNA(Val), cytoplasmic + 30 tRNA(Ile), cytoplasmic + 51 tRNA(Leu), cytoplasmic + tRNA(Trp), cytoplasmic + 11 tRNA(Met), cytoplasmic + 3 tRNA(Cys), cytoplasmic + 13 tRNA(His), cytoplasmic + 16 tRNA(Tyr), cytoplasmic + 42 tRNA(Ala), cytoplasmic + 16 tRNA(Asn), cytoplasmic + 26 tRNA(Gln), cytoplasmic + 32 tRNA(Gly), cytoplasmic + 45 tRNA(Lys), cytoplasmic + 28 tRNA(Phe), cytoplasmic + 24 tRNA(Pro), cytoplasmic + 28 tRNA(Ser), cytoplasmic + 25 tRNA(Thr), cytoplasmic + 29 tRNA(Asp), cytoplasmic + KLMA 10670 peptide + 35 s_1583 + 62 s_1591 in the cytoplasm. r_KLMA_10670_peptide_translation, no gene assigned.
- 333 ATP + 666 H2O + 333 GTP + 11 Val-tRNA(Val) + 9 Ile-tRNA(Ile) + 13 Leu-tRNA(Leu) + Trp-tRNA(Trp) + 6 Met-tRNA(Met) + 5 Cys-tRNA(Cys) + 9 Tyr-tRNA(Tyr) + 3 Ala-tRNA(Ala) + 8 Asn-tRNA(Asn) + 8 Gln-tRNA(Gln) + 14 Gly-tRNA(Gly) + 17 Lys-tRNA(Lys) + 12 Phe-tRNA(Phe) + 6 Pro-tRNA(Pro) + 8 Ser-tRNA(Ser) + 5 Thr-tRNA(Thr) + 10 Asp-tRNA(Asp) + 8 s_0428 + 13 s_0748 -> 666 H+ + 333 ADP + 666 phosphate + 333 GDP + 11 tRNA(Val), cytoplasmic + 9 tRNA(Ile), cytoplasmic + 13 tRNA(Leu), cytoplasmic + tRNA(Trp), cytoplasmic + 6 tRNA(Met), cytoplasmic + 5 tRNA(Cys), cytoplasmic + 9 tRNA(Tyr), cytoplasmic + 3 tRNA(Ala), cytoplasmic + 8 tRNA(Asn), cytoplasmic + 8 tRNA(Gln), cytoplasmic + 14 tRNA(Gly), cytoplasmic + 17 tRNA(Lys), cytoplasmic + 12 tRNA(Phe), cytoplasmic + 6 tRNA(Pro), cytoplasmic + 8 tRNA(Ser), cytoplasmic + 5 tRNA(Thr), cytoplasmic + 10 tRNA(Asp), cytoplasmic + KLMA 10673 peptide + 8 s_1583 + 13 s_1591 in the cytoplasm. r_KLMA_10673_peptide_translation, no gene assigned.
- 891 ATP + 1782 H2O + 891 GTP + 33 Val-tRNA(Val) + 25 Ile-tRNA(Ile) + 38 Leu-tRNA(Leu) + 3 Trp-tRNA(Trp) + 3 Met-tRNA(Met) + 18 His-tRNA(His) + 16 Tyr-tRNA(Tyr) + 42 Ala-tRNA(Ala) + 18 Asn-tRNA(Asn) + 16 Gln-tRNA(Gln) + 42 Gly-tRNA(Gly) + 28 Lys-tRNA(Lys) + 28 Phe-tRNA(Phe) + 23 Pro-tRNA(Pro) + 28 Ser-tRNA(Ser) + 24 Thr-tRNA(Thr) + 25 Asp-tRNA(Asp) + 11 s_0428 + 24 s_0748 -> 1782 H+ + 891 ADP + 1782 phosphate + 891 GDP + 33 tRNA(Val), cytoplasmic + 25 tRNA(Ile), cytoplasmic + 38 tRNA(Leu), cytoplasmic + 3 tRNA(Trp), cytoplasmic + 3 tRNA(Met), cytoplasmic + 18 tRNA(His), cytoplasmic + 16 tRNA(Tyr), cytoplasmic + 42 tRNA(Ala), cytoplasmic + 18 tRNA(Asn), cytoplasmic + 16 tRNA(Gln), cytoplasmic + 42 tRNA(Gly), cytoplasmic + 28 tRNA(Lys), cytoplasmic + 28 tRNA(Phe), cytoplasmic + 23 tRNA(Pro), cytoplasmic + 28 tRNA(Ser), cytoplasmic + 24 tRNA(Thr), cytoplasmic + 25 tRNA(Asp), cytoplasmic + KLMA 10677 peptide + 11 s_1583 + 24 s_1591 in the cytoplasm. r_KLMA_10677_peptide_translation, no gene assigned.
- 2695 ATP + 5390 H2O + 2695 GTP + 88 Val-tRNA(Val) + 123 Ile-tRNA(Ile) + 152 Leu-tRNA(Leu) + 14 Trp-tRNA(Trp) + 41 Met-tRNA(Met) + 12 Cys-tRNA(Cys) + 17 His-tRNA(His) + 46 Tyr-tRNA(Tyr) + 86 Ala-tRNA(Ala) + 72 Asn-tRNA(Asn) + 41 Gln-tRNA(Gln) + 67 Gly-tRNA(Gly) + 81 Lys-tRNA(Lys) + 60 Phe-tRNA(Phe) + 49 Pro-tRNA(Pro) + 99 Ser-tRNA(Ser) + 75 Thr-tRNA(Thr) + 72 Asp-tRNA(Asp) + 63 s_0428 + 89 s_0748 -> 5390 H+ + 2695 ADP + 5390 phosphate + 2695 GDP + 88 tRNA(Val), cytoplasmic + 123 tRNA(Ile), cytoplasmic + 152 tRNA(Leu), cytoplasmic + 14 tRNA(Trp), cytoplasmic + 41 tRNA(Met), cytoplasmic + 12 tRNA(Cys), cytoplasmic + 17 tRNA(His), cytoplasmic + 46 tRNA(Tyr), cytoplasmic + 86 tRNA(Ala), cytoplasmic + 72 tRNA(Asn), cytoplasmic + 41 tRNA(Gln), cytoplasmic + 67 tRNA(Gly), cytoplasmic + 81 tRNA(Lys), cytoplasmic + 60 tRNA(Phe), cytoplasmic + 49 tRNA(Pro), cytoplasmic + 99 tRNA(Ser), cytoplasmic + 75 tRNA(Thr), cytoplasmic + 72 tRNA(Asp), cytoplasmic + KLMA 10678 peptide + 63 s_1583 + 89 s_1591 in the cytoplasm. r_KLMA_10678_peptide_translation, no gene assigned.
- 641 ATP + 1282 H2O + 641 GTP + 22 Val-tRNA(Val) + 18 Ile-tRNA(Ile) + 24 Leu-tRNA(Leu) + 2 Trp-tRNA(Trp) + 8 Met-tRNA(Met) + 4 Cys-tRNA(Cys) + 7 His-tRNA(His) + 12 Tyr-tRNA(Tyr) + 36 Ala-tRNA(Ala) + 10 Asn-tRNA(Asn) + 12 Gln-tRNA(Gln) + 28 Gly-tRNA(Gly) + 23 Lys-tRNA(Lys) + 11 Phe-tRNA(Phe) + 13 Pro-tRNA(Pro) + 17 Ser-tRNA(Ser) + 23 Thr-tRNA(Thr) + 16 Asp-tRNA(Asp) + 9 s_0428 + 25 s_0748 -> 1282 H+ + 641 ADP + 1282 phosphate + 641 GDP + 22 tRNA(Val), cytoplasmic + 18 tRNA(Ile), cytoplasmic + 24 tRNA(Leu), cytoplasmic + 2 tRNA(Trp), cytoplasmic + 8 tRNA(Met), cytoplasmic + 4 tRNA(Cys), cytoplasmic + 7 tRNA(His), cytoplasmic + 12 tRNA(Tyr), cytoplasmic + 36 tRNA(Ala), cytoplasmic + 10 tRNA(Asn), cytoplasmic + 12 tRNA(Gln), cytoplasmic + 28 tRNA(Gly), cytoplasmic + 23 tRNA(Lys), cytoplasmic + 11 tRNA(Phe), cytoplasmic + 13 tRNA(Pro), cytoplasmic + 17 tRNA(Ser), cytoplasmic + 23 tRNA(Thr), cytoplasmic + 16 tRNA(Asp), cytoplasmic + KLMA 10682 peptide + 9 s_1583 + 25 s_1591 in the cytoplasm. r_KLMA_10682_peptide_translation, no gene assigned.
- 661 ATP + 1322 H2O + 661 GTP + 23 Val-tRNA(Val) + 23 Ile-tRNA(Ile) + 40 Leu-tRNA(Leu) + 5 Trp-tRNA(Trp) + 3 Met-tRNA(Met) + 2 Cys-tRNA(Cys) + 8 His-tRNA(His) + 12 Tyr-tRNA(Tyr) + 19 Ala-tRNA(Ala) + 18 Asn-tRNA(Asn) + 12 Gln-tRNA(Gln) + 20 Gly-tRNA(Gly) + 25 Lys-tRNA(Lys) + 16 Phe-tRNA(Phe) + 17 Pro-tRNA(Pro) + 14 Ser-tRNA(Ser) + 16 Thr-tRNA(Thr) + 18 Asp-tRNA(Asp) + 12 s_0428 + 27 s_0748 -> 1322 H+ + 661 ADP + 1322 phosphate + 661 GDP + 23 tRNA(Val), cytoplasmic + 23 tRNA(Ile), cytoplasmic + 40 tRNA(Leu), cytoplasmic + 5 tRNA(Trp), cytoplasmic + 3 tRNA(Met), cytoplasmic + 2 tRNA(Cys), cytoplasmic + 8 tRNA(His), cytoplasmic + 12 tRNA(Tyr), cytoplasmic + 19 tRNA(Ala), cytoplasmic + 18 tRNA(Asn), cytoplasmic + 12 tRNA(Gln), cytoplasmic + 20 tRNA(Gly), cytoplasmic + 25 tRNA(Lys), cytoplasmic + 16 tRNA(Phe), cytoplasmic + 17 tRNA(Pro), cytoplasmic + 14 tRNA(Ser), cytoplasmic + 16 tRNA(Thr), cytoplasmic + 18 tRNA(Asp), cytoplasmic + KLMA 10683 peptide + 12 s_1583 + 27 s_1591 in the cytoplasm. r_KLMA_10683_peptide_translation, no gene assigned.
- 621 ATP + 1242 H2O + 621 GTP + 24 Val-tRNA(Val) + 16 Ile-tRNA(Ile) + 33 Leu-tRNA(Leu) + 7 Trp-tRNA(Trp) + 11 Met-tRNA(Met) + 5 Cys-tRNA(Cys) + 6 His-tRNA(His) + 16 Tyr-tRNA(Tyr) + 22 Ala-tRNA(Ala) + 10 Asn-tRNA(Asn) + 11 Gln-tRNA(Gln) + 18 Gly-tRNA(Gly) + 6 Lys-tRNA(Lys) + 16 Phe-tRNA(Phe) + 14 Pro-tRNA(Pro) + 28 Ser-tRNA(Ser) + 29 Thr-tRNA(Thr) + 12 Asp-tRNA(Asp) + 15 s_0428 + 11 s_0748 -> 1242 H+ + 621 ADP + 1242 phosphate + 621 GDP + 24 tRNA(Val), cytoplasmic + 16 tRNA(Ile), cytoplasmic + 33 tRNA(Leu), cytoplasmic + 7 tRNA(Trp), cytoplasmic + 11 tRNA(Met), cytoplasmic + 5 tRNA(Cys), cytoplasmic + 6 tRNA(His), cytoplasmic + 16 tRNA(Tyr), cytoplasmic + 22 tRNA(Ala), cytoplasmic + 10 tRNA(Asn), cytoplasmic + 11 tRNA(Gln), cytoplasmic + 18 tRNA(Gly), cytoplasmic + 6 tRNA(Lys), cytoplasmic + 16 tRNA(Phe), cytoplasmic + 14 tRNA(Pro), cytoplasmic + 28 tRNA(Ser), cytoplasmic + 29 tRNA(Thr), cytoplasmic + 12 tRNA(Asp), cytoplasmic + KLMA 10684 peptide + 15 s_1583 + 11 s_1591 in the cytoplasm. r_KLMA_10684_peptide_translation, no gene assigned.
- 571 ATP + 1142 H2O + 571 GTP + 13 Val-tRNA(Val) + 20 Ile-tRNA(Ile) + 32 Leu-tRNA(Leu) + Trp-tRNA(Trp) + 4 Met-tRNA(Met) + 2 Cys-tRNA(Cys) + 6 His-tRNA(His) + 6 Tyr-tRNA(Tyr) + 14 Ala-tRNA(Ala) + 20 Asn-tRNA(Asn) + 23 Gln-tRNA(Gln) + 9 Gly-tRNA(Gly) + 19 Lys-tRNA(Lys) + 14 Phe-tRNA(Phe) + 3 Pro-tRNA(Pro) + 24 Ser-tRNA(Ser) + 17 Thr-tRNA(Thr) + 14 Asp-tRNA(Asp) + 14 s_0428 + 30 s_0748 -> 1142 H+ + 571 ADP + 1142 phosphate + 571 GDP + 13 tRNA(Val), cytoplasmic + 20 tRNA(Ile), cytoplasmic + 32 tRNA(Leu), cytoplasmic + tRNA(Trp), cytoplasmic + 4 tRNA(Met), cytoplasmic + 2 tRNA(Cys), cytoplasmic + 6 tRNA(His), cytoplasmic + 6 tRNA(Tyr), cytoplasmic + 14 tRNA(Ala), cytoplasmic + 20 tRNA(Asn), cytoplasmic + 23 tRNA(Gln), cytoplasmic + 9 tRNA(Gly), cytoplasmic + 19 tRNA(Lys), cytoplasmic + 14 tRNA(Phe), cytoplasmic + 3 tRNA(Pro), cytoplasmic + 24 tRNA(Ser), cytoplasmic + 17 tRNA(Thr), cytoplasmic + 14 tRNA(Asp), cytoplasmic + KLMA 10689 peptide + 14 s_1583 + 30 s_1591 in the cytoplasm. r_KLMA_10689_peptide_translation, no gene assigned.
- 761 ATP + 1522 H2O + 761 GTP + 24 Val-tRNA(Val) + 27 Ile-tRNA(Ile) + 31 Leu-tRNA(Leu) + 3 Trp-tRNA(Trp) + 9 Met-tRNA(Met) + Cys-tRNA(Cys) + 9 His-tRNA(His) + 15 Tyr-tRNA(Tyr) + 23 Ala-tRNA(Ala) + 21 Asn-tRNA(Asn) + 15 Gln-tRNA(Gln) + 17 Gly-tRNA(Gly) + 32 Lys-tRNA(Lys) + 15 Phe-tRNA(Phe) + 19 Pro-tRNA(Pro) + 32 Ser-tRNA(Ser) + 27 Thr-tRNA(Thr) + 26 Asp-tRNA(Asp) + 18 s_0428 + 16 s_0748 -> 1522 H+ + 761 ADP + 1522 phosphate + 761 GDP + 24 tRNA(Val), cytoplasmic + 27 tRNA(Ile), cytoplasmic + 31 tRNA(Leu), cytoplasmic + 3 tRNA(Trp), cytoplasmic + 9 tRNA(Met), cytoplasmic + tRNA(Cys), cytoplasmic + 9 tRNA(His), cytoplasmic + 15 tRNA(Tyr), cytoplasmic + 23 tRNA(Ala), cytoplasmic + 21 tRNA(Asn), cytoplasmic + 15 tRNA(Gln), cytoplasmic + 17 tRNA(Gly), cytoplasmic + 32 tRNA(Lys), cytoplasmic + 15 tRNA(Phe), cytoplasmic + 19 tRNA(Pro), cytoplasmic + 32 tRNA(Ser), cytoplasmic + 27 tRNA(Thr), cytoplasmic + 26 tRNA(Asp), cytoplasmic + KLMA 10692 peptide + 18 s_1583 + 16 s_1591 in the cytoplasm. r_KLMA_10692_peptide_translation, no gene assigned.
- 1091 ATP + 2182 H2O + 1091 GTP + 43 Val-tRNA(Val) + 25 Ile-tRNA(Ile) + 58 Leu-tRNA(Leu) + 7 Trp-tRNA(Trp) + 10 Met-tRNA(Met) + 3 Cys-tRNA(Cys) + 6 His-tRNA(His) + 21 Tyr-tRNA(Tyr) + 48 Ala-tRNA(Ala) + 23 Asn-tRNA(Asn) + 22 Gln-tRNA(Gln) + 30 Gly-tRNA(Gly) + 39 Lys-tRNA(Lys) + 23 Phe-tRNA(Phe) + 30 Pro-tRNA(Pro) + 41 Ser-tRNA(Ser) + 39 Thr-tRNA(Thr) + 27 Asp-tRNA(Asp) + 24 s_0428 + 26 s_0748 -> 2182 H+ + 1091 ADP + 2182 phosphate + 1091 GDP + 43 tRNA(Val), cytoplasmic + 25 tRNA(Ile), cytoplasmic + 58 tRNA(Leu), cytoplasmic + 7 tRNA(Trp), cytoplasmic + 10 tRNA(Met), cytoplasmic + 3 tRNA(Cys), cytoplasmic + 6 tRNA(His), cytoplasmic + 21 tRNA(Tyr), cytoplasmic + 48 tRNA(Ala), cytoplasmic + 23 tRNA(Asn), cytoplasmic + 22 tRNA(Gln), cytoplasmic + 30 tRNA(Gly), cytoplasmic + 39 tRNA(Lys), cytoplasmic + 23 tRNA(Phe), cytoplasmic + 30 tRNA(Pro), cytoplasmic + 41 tRNA(Ser), cytoplasmic + 39 tRNA(Thr), cytoplasmic + 27 tRNA(Asp), cytoplasmic + KLMA 10695 peptide + 24 s_1583 + 26 s_1591 in the cytoplasm. r_KLMA_10695_peptide_translation, no gene assigned.
- 445 ATP + 890 H2O + 445 GTP + 20 Val-tRNA(Val) + 18 Ile-tRNA(Ile) + 20 Leu-tRNA(Leu) + Trp-tRNA(Trp) + 2 Met-tRNA(Met) + Cys-tRNA(Cys) + 5 His-tRNA(His) + 9 Tyr-tRNA(Tyr) + 12 Ala-tRNA(Ala) + 11 Asn-tRNA(Asn) + 12 Gln-tRNA(Gln) + 12 Gly-tRNA(Gly) + 18 Lys-tRNA(Lys) + 10 Phe-tRNA(Phe) + 11 Pro-tRNA(Pro) + 23 Ser-tRNA(Ser) + 9 Thr-tRNA(Thr) + 14 Asp-tRNA(Asp) + s_0428 + 13 s_0748 -> 890 H+ + 445 ADP + 890 phosphate + 445 GDP + 20 tRNA(Val), cytoplasmic + 18 tRNA(Ile), cytoplasmic + 20 tRNA(Leu), cytoplasmic + tRNA(Trp), cytoplasmic + 2 tRNA(Met), cytoplasmic + tRNA(Cys), cytoplasmic + 5 tRNA(His), cytoplasmic + 9 tRNA(Tyr), cytoplasmic + 12 tRNA(Ala), cytoplasmic + 11 tRNA(Asn), cytoplasmic + 12 tRNA(Gln), cytoplasmic + 12 tRNA(Gly), cytoplasmic + 18 tRNA(Lys), cytoplasmic + 10 tRNA(Phe), cytoplasmic + 11 tRNA(Pro), cytoplasmic + 23 tRNA(Ser), cytoplasmic + 9 tRNA(Thr), cytoplasmic + 14 tRNA(Asp), cytoplasmic + KLMA 10705 peptide + s_1583 + 13 s_1591 in the cytoplasm. r_KLMA_10705_peptide_translation, no gene assigned.
- 903 ATP + 1806 H2O + 903 GTP + 32 Val-tRNA(Val) + 21 Ile-tRNA(Ile) + 41 Leu-tRNA(Leu) + 12 Trp-tRNA(Trp) + 13 Met-tRNA(Met) + 2 Cys-tRNA(Cys) + 15 His-tRNA(His) + 16 Tyr-tRNA(Tyr) + 25 Ala-tRNA(Ala) + 21 Asn-tRNA(Asn) + 17 Gln-tRNA(Gln) + 29 Gly-tRNA(Gly) + 22 Lys-tRNA(Lys) + 20 Phe-tRNA(Phe) + 22 Pro-tRNA(Pro) + 35 Ser-tRNA(Ser) + 15 Thr-tRNA(Thr) + 40 Asp-tRNA(Asp) + 25 s_0428 + 28 s_0748 -> 1806 H+ + 903 ADP + 1806 phosphate + 903 GDP + 32 tRNA(Val), cytoplasmic + 21 tRNA(Ile), cytoplasmic + 41 tRNA(Leu), cytoplasmic + 12 tRNA(Trp), cytoplasmic + 13 tRNA(Met), cytoplasmic + 2 tRNA(Cys), cytoplasmic + 15 tRNA(His), cytoplasmic + 16 tRNA(Tyr), cytoplasmic + 25 tRNA(Ala), cytoplasmic + 21 tRNA(Asn), cytoplasmic + 17 tRNA(Gln), cytoplasmic + 29 tRNA(Gly), cytoplasmic + 22 tRNA(Lys), cytoplasmic + 20 tRNA(Phe), cytoplasmic + 22 tRNA(Pro), cytoplasmic + 35 tRNA(Ser), cytoplasmic + 15 tRNA(Thr), cytoplasmic + 40 tRNA(Asp), cytoplasmic + KLMA 10707 peptide + 25 s_1583 + 28 s_1591 in the cytoplasm. r_KLMA_10707_peptide_translation, no gene assigned.
- 2415 ATP + 4830 H2O + 2415 GTP + 80 Val-tRNA(Val) + 90 Ile-tRNA(Ile) + 133 Leu-tRNA(Leu) + 13 Trp-tRNA(Trp) + 37 Met-tRNA(Met) + 15 Cys-tRNA(Cys) + 25 His-tRNA(His) + 35 Tyr-tRNA(Tyr) + 92 Ala-tRNA(Ala) + 38 Asn-tRNA(Asn) + 38 Gln-tRNA(Gln) + 72 Gly-tRNA(Gly) + 79 Lys-tRNA(Lys) + 66 Phe-tRNA(Phe) + 62 Pro-tRNA(Pro) + 82 Ser-tRNA(Ser) + 64 Thr-tRNA(Thr) + 67 Asp-tRNA(Asp) + 44 s_0428 + 75 s_0748 -> 4830 H+ + 2415 ADP + 4830 phosphate + 2415 GDP + 80 tRNA(Val), cytoplasmic + 90 tRNA(Ile), cytoplasmic + 133 tRNA(Leu), cytoplasmic + 13 tRNA(Trp), cytoplasmic + 37 tRNA(Met), cytoplasmic + 15 tRNA(Cys), cytoplasmic + 25 tRNA(His), cytoplasmic + 35 tRNA(Tyr), cytoplasmic + 92 tRNA(Ala), cytoplasmic + 38 tRNA(Asn), cytoplasmic + 38 tRNA(Gln), cytoplasmic + 72 tRNA(Gly), cytoplasmic + 79 tRNA(Lys), cytoplasmic + 66 tRNA(Phe), cytoplasmic + 62 tRNA(Pro), cytoplasmic + 82 tRNA(Ser), cytoplasmic + 64 tRNA(Thr), cytoplasmic + 67 tRNA(Asp), cytoplasmic + KLMA 10710 peptide + 44 s_1583 + 75 s_1591 in the cytoplasm. r_KLMA_10710_peptide_translation, no gene assigned.
- 1285 ATP + 2570 H2O + 1285 GTP + 58 Val-tRNA(Val) + 43 Ile-tRNA(Ile) + 45 Leu-tRNA(Leu) + Trp-tRNA(Trp) + 12 Met-tRNA(Met) + 4 His-tRNA(His) + 8 Tyr-tRNA(Tyr) + 67 Ala-tRNA(Ala) + 27 Asn-tRNA(Asn) + 30 Gln-tRNA(Gln) + 45 Gly-tRNA(Gly) + 53 Lys-tRNA(Lys) + 21 Phe-tRNA(Phe) + 24 Pro-tRNA(Pro) + 42 Ser-tRNA(Ser) + 39 Thr-tRNA(Thr) + 40 Asp-tRNA(Asp) + 31 s_0428 + 52 s_0748 -> 2570 H+ + 1285 ADP + 2570 phosphate + 1285 GDP + 58 tRNA(Val), cytoplasmic + 43 tRNA(Ile), cytoplasmic + 45 tRNA(Leu), cytoplasmic + tRNA(Trp), cytoplasmic + 12 tRNA(Met), cytoplasmic + 4 tRNA(His), cytoplasmic + 8 tRNA(Tyr), cytoplasmic + 67 tRNA(Ala), cytoplasmic + 27 tRNA(Asn), cytoplasmic + 30 tRNA(Gln), cytoplasmic + 45 tRNA(Gly), cytoplasmic + 53 tRNA(Lys), cytoplasmic + 21 tRNA(Phe), cytoplasmic + 24 tRNA(Pro), cytoplasmic + 42 tRNA(Ser), cytoplasmic + 39 tRNA(Thr), cytoplasmic + 40 tRNA(Asp), cytoplasmic + KLMA 10712 peptide + 31 s_1583 + 52 s_1591 in the cytoplasm. r_KLMA_10712_peptide_translation, no gene assigned.
- 637 ATP + 1274 H2O + 637 GTP + 27 Val-tRNA(Val) + 20 Ile-tRNA(Ile) + 28 Leu-tRNA(Leu) + 3 Trp-tRNA(Trp) + 12 Met-tRNA(Met) + 8 Cys-tRNA(Cys) + 10 His-tRNA(His) + 19 Tyr-tRNA(Tyr) + 13 Ala-tRNA(Ala) + 16 Asn-tRNA(Asn) + 11 Gln-tRNA(Gln) + 19 Gly-tRNA(Gly) + 15 Lys-tRNA(Lys) + 13 Phe-tRNA(Phe) + 13 Pro-tRNA(Pro) + 21 Ser-tRNA(Ser) + 13 Thr-tRNA(Thr) + 21 Asp-tRNA(Asp) + 14 s_0428 + 22 s_0748 -> 1274 H+ + 637 ADP + 1274 phosphate + 637 GDP + 27 tRNA(Val), cytoplasmic + 20 tRNA(Ile), cytoplasmic + 28 tRNA(Leu), cytoplasmic + 3 tRNA(Trp), cytoplasmic + 12 tRNA(Met), cytoplasmic + 8 tRNA(Cys), cytoplasmic + 10 tRNA(His), cytoplasmic + 19 tRNA(Tyr), cytoplasmic + 13 tRNA(Ala), cytoplasmic + 16 tRNA(Asn), cytoplasmic + 11 tRNA(Gln), cytoplasmic + 19 tRNA(Gly), cytoplasmic + 15 tRNA(Lys), cytoplasmic + 13 tRNA(Phe), cytoplasmic + 13 tRNA(Pro), cytoplasmic + 21 tRNA(Ser), cytoplasmic + 13 tRNA(Thr), cytoplasmic + 21 tRNA(Asp), cytoplasmic + KLMA 10714 peptide + 14 s_1583 + 22 s_1591 in the cytoplasm. r_KLMA_10714_peptide_translation, no gene assigned.
- 323 ATP + 646 H2O + 323 GTP + 16 Val-tRNA(Val) + 16 Ile-tRNA(Ile) + 21 Leu-tRNA(Leu) + 4 Met-tRNA(Met) + 6 Cys-tRNA(Cys) + 6 Tyr-tRNA(Tyr) + 21 Ala-tRNA(Ala) + 2 Asn-tRNA(Asn) + 6 Gln-tRNA(Gln) + 22 Gly-tRNA(Gly) + 3 Lys-tRNA(Lys) + 9 Phe-tRNA(Phe) + 5 Pro-tRNA(Pro) + 8 Ser-tRNA(Ser) + 7 Thr-tRNA(Thr) + 4 Asp-tRNA(Asp) + 4 s_0428 + s_0748 -> 646 H+ + 323 ADP + 646 phosphate + 323 GDP + 16 tRNA(Val), cytoplasmic + 16 tRNA(Ile), cytoplasmic + 21 tRNA(Leu), cytoplasmic + 4 tRNA(Met), cytoplasmic + 6 tRNA(Cys), cytoplasmic + 6 tRNA(Tyr), cytoplasmic + 21 tRNA(Ala), cytoplasmic + 2 tRNA(Asn), cytoplasmic + 6 tRNA(Gln), cytoplasmic + 22 tRNA(Gly), cytoplasmic + 3 tRNA(Lys), cytoplasmic + 9 tRNA(Phe), cytoplasmic + 5 tRNA(Pro), cytoplasmic + 8 tRNA(Ser), cytoplasmic + 7 tRNA(Thr), cytoplasmic + 4 tRNA(Asp), cytoplasmic + KLMA 10717 peptide + 4 s_1583 + s_1591 in the cytoplasm. r_KLMA_10717_peptide_translation, no gene assigned.
- 537 ATP + 1074 H2O + 537 GTP + 21 Val-tRNA(Val) + 15 Ile-tRNA(Ile) + 27 Leu-tRNA(Leu) + 3 Trp-tRNA(Trp) + 6 Met-tRNA(Met) + 2 Cys-tRNA(Cys) + 5 His-tRNA(His) + 9 Tyr-tRNA(Tyr) + 24 Ala-tRNA(Ala) + 6 Asn-tRNA(Asn) + 6 Gln-tRNA(Gln) + 28 Gly-tRNA(Gly) + 20 Lys-tRNA(Lys) + 8 Phe-tRNA(Phe) + 6 Pro-tRNA(Pro) + 15 Ser-tRNA(Ser) + 13 Thr-tRNA(Thr) + 17 Asp-tRNA(Asp) + 16 s_0428 + 21 s_0748 -> 1074 H+ + 537 ADP + 1074 phosphate + 537 GDP + 21 tRNA(Val), cytoplasmic + 15 tRNA(Ile), cytoplasmic + 27 tRNA(Leu), cytoplasmic + 3 tRNA(Trp), cytoplasmic + 6 tRNA(Met), cytoplasmic + 2 tRNA(Cys), cytoplasmic + 5 tRNA(His), cytoplasmic + 9 tRNA(Tyr), cytoplasmic + 24 tRNA(Ala), cytoplasmic + 6 tRNA(Asn), cytoplasmic + 6 tRNA(Gln), cytoplasmic + 28 tRNA(Gly), cytoplasmic + 20 tRNA(Lys), cytoplasmic + 8 tRNA(Phe), cytoplasmic + 6 tRNA(Pro), cytoplasmic + 15 tRNA(Ser), cytoplasmic + 13 tRNA(Thr), cytoplasmic + 17 tRNA(Asp), cytoplasmic + KLMA 10731 peptide + 16 s_1583 + 21 s_1591 in the cytoplasm. r_KLMA_10731_peptide_translation, no gene assigned.
- 437 ATP + 874 H2O + 437 GTP + 13 Val-tRNA(Val) + 19 Ile-tRNA(Ile) + 25 Leu-tRNA(Leu) + 6 Met-tRNA(Met) + 5 Cys-tRNA(Cys) + 3 His-tRNA(His) + 8 Tyr-tRNA(Tyr) + 10 Ala-tRNA(Ala) + 5 Asn-tRNA(Asn) + 7 Gln-tRNA(Gln) + 17 Gly-tRNA(Gly) + 13 Lys-tRNA(Lys) + 11 Phe-tRNA(Phe) + 10 Pro-tRNA(Pro) + 11 Ser-tRNA(Ser) + 12 Thr-tRNA(Thr) + 16 Asp-tRNA(Asp) + 14 s_0428 + 13 s_0748 -> 874 H+ + 437 ADP + 874 phosphate + 437 GDP + 13 tRNA(Val), cytoplasmic + 19 tRNA(Ile), cytoplasmic + 25 tRNA(Leu), cytoplasmic + 6 tRNA(Met), cytoplasmic + 5 tRNA(Cys), cytoplasmic + 3 tRNA(His), cytoplasmic + 8 tRNA(Tyr), cytoplasmic + 10 tRNA(Ala), cytoplasmic + 5 tRNA(Asn), cytoplasmic + 7 tRNA(Gln), cytoplasmic + 17 tRNA(Gly), cytoplasmic + 13 tRNA(Lys), cytoplasmic + 11 tRNA(Phe), cytoplasmic + 10 tRNA(Pro), cytoplasmic + 11 tRNA(Ser), cytoplasmic + 12 tRNA(Thr), cytoplasmic + 16 tRNA(Asp), cytoplasmic + KLMA 10735 peptide + 14 s_1583 + 13 s_1591 in the cytoplasm. r_KLMA_10735_peptide_translation, no gene assigned.
- 863 ATP + 1726 H2O + 863 GTP + 28 Val-tRNA(Val) + 17 Ile-tRNA(Ile) + 27 Leu-tRNA(Leu) + 12 Trp-tRNA(Trp) + 13 Met-tRNA(Met) + 8 Cys-tRNA(Cys) + 11 His-tRNA(His) + 24 Tyr-tRNA(Tyr) + 28 Ala-tRNA(Ala) + 19 Asn-tRNA(Asn) + 12 Gln-tRNA(Gln) + 21 Gly-tRNA(Gly) + 33 Lys-tRNA(Lys) + 32 Phe-tRNA(Phe) + 27 Pro-tRNA(Pro) + 27 Ser-tRNA(Ser) + 19 Thr-tRNA(Thr) + 24 Asp-tRNA(Asp) + 19 s_0428 + 30 s_0748 -> 1726 H+ + 863 ADP + 1726 phosphate + 863 GDP + 28 tRNA(Val), cytoplasmic + 17 tRNA(Ile), cytoplasmic + 27 tRNA(Leu), cytoplasmic + 12 tRNA(Trp), cytoplasmic + 13 tRNA(Met), cytoplasmic + 8 tRNA(Cys), cytoplasmic + 11 tRNA(His), cytoplasmic + 24 tRNA(Tyr), cytoplasmic + 28 tRNA(Ala), cytoplasmic + 19 tRNA(Asn), cytoplasmic + 12 tRNA(Gln), cytoplasmic + 21 tRNA(Gly), cytoplasmic + 33 tRNA(Lys), cytoplasmic + 32 tRNA(Phe), cytoplasmic + 27 tRNA(Pro), cytoplasmic + 27 tRNA(Ser), cytoplasmic + 19 tRNA(Thr), cytoplasmic + 24 tRNA(Asp), cytoplasmic + KLMA 10739 peptide + 19 s_1583 + 30 s_1591 in the cytoplasm. r_KLMA_10739_peptide_translation, no gene assigned.
- 663 ATP + 1326 H2O + 663 GTP + 23 Val-tRNA(Val) + 24 Ile-tRNA(Ile) + 37 Leu-tRNA(Leu) + 3 Trp-tRNA(Trp) + 6 Met-tRNA(Met) + 8 Cys-tRNA(Cys) + 15 His-tRNA(His) + 14 Tyr-tRNA(Tyr) + 7 Ala-tRNA(Ala) + 20 Asn-tRNA(Asn) + 13 Gln-tRNA(Gln) + 22 Gly-tRNA(Gly) + 26 Lys-tRNA(Lys) + 17 Phe-tRNA(Phe) + 13 Pro-tRNA(Pro) + 21 Ser-tRNA(Ser) + 15 Thr-tRNA(Thr) + 20 Asp-tRNA(Asp) + 10 s_0428 + 17 s_0748 -> 1326 H+ + 663 ADP + 1326 phosphate + 663 GDP + 23 tRNA(Val), cytoplasmic + 24 tRNA(Ile), cytoplasmic + 37 tRNA(Leu), cytoplasmic + 3 tRNA(Trp), cytoplasmic + 6 tRNA(Met), cytoplasmic + 8 tRNA(Cys), cytoplasmic + 15 tRNA(His), cytoplasmic + 14 tRNA(Tyr), cytoplasmic + 7 tRNA(Ala), cytoplasmic + 20 tRNA(Asn), cytoplasmic + 13 tRNA(Gln), cytoplasmic + 22 tRNA(Gly), cytoplasmic + 26 tRNA(Lys), cytoplasmic + 17 tRNA(Phe), cytoplasmic + 13 tRNA(Pro), cytoplasmic + 21 tRNA(Ser), cytoplasmic + 15 tRNA(Thr), cytoplasmic + 20 tRNA(Asp), cytoplasmic + KLMA 10741 peptide + 10 s_1583 + 17 s_1591 in the cytoplasm. r_KLMA_10741_peptide_translation, no gene assigned.
- 1017 ATP + 2034 H2O + 1017 GTP + 39 Val-tRNA(Val) + 42 Ile-tRNA(Ile) + 37 Leu-tRNA(Leu) + 4 Trp-tRNA(Trp) + 7 Met-tRNA(Met) + 3 Cys-tRNA(Cys) + 3 His-tRNA(His) + 17 Tyr-tRNA(Tyr) + 49 Ala-tRNA(Ala) + 28 Asn-tRNA(Asn) + 14 Gln-tRNA(Gln) + 43 Gly-tRNA(Gly) + 37 Lys-tRNA(Lys) + 22 Phe-tRNA(Phe) + 21 Pro-tRNA(Pro) + 33 Ser-tRNA(Ser) + 31 Thr-tRNA(Thr) + 23 Asp-tRNA(Asp) + 17 s_0428 + 38 s_0748 -> 2034 H+ + 1017 ADP + 2034 phosphate + 1017 GDP + 39 tRNA(Val), cytoplasmic + 42 tRNA(Ile), cytoplasmic + 37 tRNA(Leu), cytoplasmic + 4 tRNA(Trp), cytoplasmic + 7 tRNA(Met), cytoplasmic + 3 tRNA(Cys), cytoplasmic + 3 tRNA(His), cytoplasmic + 17 tRNA(Tyr), cytoplasmic + 49 tRNA(Ala), cytoplasmic + 28 tRNA(Asn), cytoplasmic + 14 tRNA(Gln), cytoplasmic + 43 tRNA(Gly), cytoplasmic + 37 tRNA(Lys), cytoplasmic + 22 tRNA(Phe), cytoplasmic + 21 tRNA(Pro), cytoplasmic + 33 tRNA(Ser), cytoplasmic + 31 tRNA(Thr), cytoplasmic + 23 tRNA(Asp), cytoplasmic + KLMA 10742 peptide + 17 s_1583 + 38 s_1591 in the cytoplasm. r_KLMA_10742_peptide_translation, no gene assigned.
- 713 ATP + 1426 H2O + 713 GTP + 23 Val-tRNA(Val) + 16 Ile-tRNA(Ile) + 44 Leu-tRNA(Leu) + 4 Trp-tRNA(Trp) + 5 Met-tRNA(Met) + 10 Cys-tRNA(Cys) + 8 His-tRNA(His) + 15 Tyr-tRNA(Tyr) + 23 Ala-tRNA(Ala) + 18 Asn-tRNA(Asn) + 13 Gln-tRNA(Gln) + 16 Gly-tRNA(Gly) + 26 Lys-tRNA(Lys) + 16 Phe-tRNA(Phe) + 16 Pro-tRNA(Pro) + 25 Ser-tRNA(Ser) + 15 Thr-tRNA(Thr) + 19 Asp-tRNA(Asp) + 11 s_0428 + 33 s_0748 -> 1426 H+ + 713 ADP + 1426 phosphate + 713 GDP + 23 tRNA(Val), cytoplasmic + 16 tRNA(Ile), cytoplasmic + 44 tRNA(Leu), cytoplasmic + 4 tRNA(Trp), cytoplasmic + 5 tRNA(Met), cytoplasmic + 10 tRNA(Cys), cytoplasmic + 8 tRNA(His), cytoplasmic + 15 tRNA(Tyr), cytoplasmic + 23 tRNA(Ala), cytoplasmic + 18 tRNA(Asn), cytoplasmic + 13 tRNA(Gln), cytoplasmic + 16 tRNA(Gly), cytoplasmic + 26 tRNA(Lys), cytoplasmic + 16 tRNA(Phe), cytoplasmic + 16 tRNA(Pro), cytoplasmic + 25 tRNA(Ser), cytoplasmic + 15 tRNA(Thr), cytoplasmic + 19 tRNA(Asp), cytoplasmic + KLMA 10747 peptide + 11 s_1583 + 33 s_1591 in the cytoplasm. r_KLMA_10747_peptide_translation, no gene assigned.
- 625 ATP + 1250 H2O + 625 GTP + 15 Val-tRNA(Val) + 27 Ile-tRNA(Ile) + 39 Leu-tRNA(Leu) + 2 Trp-tRNA(Trp) + 6 Met-tRNA(Met) + 2 Cys-tRNA(Cys) + 6 His-tRNA(His) + 13 Tyr-tRNA(Tyr) + 22 Ala-tRNA(Ala) + 14 Asn-tRNA(Asn) + 12 Gln-tRNA(Gln) + 15 Gly-tRNA(Gly) + 24 Lys-tRNA(Lys) + 12 Phe-tRNA(Phe) + 10 Pro-tRNA(Pro) + 23 Ser-tRNA(Ser) + 14 Thr-tRNA(Thr) + 24 Asp-tRNA(Asp) + 11 s_0428 + 21 s_0748 -> 1250 H+ + 625 ADP + 1250 phosphate + 625 GDP + 15 tRNA(Val), cytoplasmic + 27 tRNA(Ile), cytoplasmic + 39 tRNA(Leu), cytoplasmic + 2 tRNA(Trp), cytoplasmic + 6 tRNA(Met), cytoplasmic + 2 tRNA(Cys), cytoplasmic + 6 tRNA(His), cytoplasmic + 13 tRNA(Tyr), cytoplasmic + 22 tRNA(Ala), cytoplasmic + 14 tRNA(Asn), cytoplasmic + 12 tRNA(Gln), cytoplasmic + 15 tRNA(Gly), cytoplasmic + 24 tRNA(Lys), cytoplasmic + 12 tRNA(Phe), cytoplasmic + 10 tRNA(Pro), cytoplasmic + 23 tRNA(Ser), cytoplasmic + 14 tRNA(Thr), cytoplasmic + 24 tRNA(Asp), cytoplasmic + KLMA 10752 peptide + 11 s_1583 + 21 s_1591 in the cytoplasm. r_KLMA_10752_peptide_translation, no gene assigned.
- 547 ATP + 1094 H2O + 547 GTP + 16 Val-tRNA(Val) + 30 Ile-tRNA(Ile) + 39 Leu-tRNA(Leu) + 8 Trp-tRNA(Trp) + 7 Met-tRNA(Met) + 5 Cys-tRNA(Cys) + 9 His-tRNA(His) + 16 Tyr-tRNA(Tyr) + 8 Ala-tRNA(Ala) + 9 Asn-tRNA(Asn) + 11 Gln-tRNA(Gln) + 6 Gly-tRNA(Gly) + 14 Lys-tRNA(Lys) + 15 Phe-tRNA(Phe) + 14 Pro-tRNA(Pro) + 27 Ser-tRNA(Ser) + 20 Thr-tRNA(Thr) + 6 Asp-tRNA(Asp) + 8 s_0428 + 5 s_0748 -> 1094 H+ + 547 ADP + 1094 phosphate + 547 GDP + 16 tRNA(Val), cytoplasmic + 30 tRNA(Ile), cytoplasmic + 39 tRNA(Leu), cytoplasmic + 8 tRNA(Trp), cytoplasmic + 7 tRNA(Met), cytoplasmic + 5 tRNA(Cys), cytoplasmic + 9 tRNA(His), cytoplasmic + 16 tRNA(Tyr), cytoplasmic + 8 tRNA(Ala), cytoplasmic + 9 tRNA(Asn), cytoplasmic + 11 tRNA(Gln), cytoplasmic + 6 tRNA(Gly), cytoplasmic + 14 tRNA(Lys), cytoplasmic + 15 tRNA(Phe), cytoplasmic + 14 tRNA(Pro), cytoplasmic + 27 tRNA(Ser), cytoplasmic + 20 tRNA(Thr), cytoplasmic + 6 tRNA(Asp), cytoplasmic + KLMA 10762 peptide + 8 s_1583 + 5 s_1591 in the cytoplasm. r_KLMA_10762_peptide_translation, no gene assigned.
- 1113 ATP + 2226 H2O + 1113 GTP + 35 Val-tRNA(Val) + 32 Ile-tRNA(Ile) + 48 Leu-tRNA(Leu) + 9 Trp-tRNA(Trp) + 11 Met-tRNA(Met) + 19 His-tRNA(His) + 14 Tyr-tRNA(Tyr) + 47 Ala-tRNA(Ala) + 34 Asn-tRNA(Asn) + 15 Gln-tRNA(Gln) + 39 Gly-tRNA(Gly) + 43 Lys-tRNA(Lys) + 37 Phe-tRNA(Phe) + 15 Pro-tRNA(Pro) + 43 Ser-tRNA(Ser) + 39 Thr-tRNA(Thr) + 27 Asp-tRNA(Asp) + 10 s_0428 + 39 s_0748 -> 2226 H+ + 1113 ADP + 2226 phosphate + 1113 GDP + 35 tRNA(Val), cytoplasmic + 32 tRNA(Ile), cytoplasmic + 48 tRNA(Leu), cytoplasmic + 9 tRNA(Trp), cytoplasmic + 11 tRNA(Met), cytoplasmic + 19 tRNA(His), cytoplasmic + 14 tRNA(Tyr), cytoplasmic + 47 tRNA(Ala), cytoplasmic + 34 tRNA(Asn), cytoplasmic + 15 tRNA(Gln), cytoplasmic + 39 tRNA(Gly), cytoplasmic + 43 tRNA(Lys), cytoplasmic + 37 tRNA(Phe), cytoplasmic + 15 tRNA(Pro), cytoplasmic + 43 tRNA(Ser), cytoplasmic + 39 tRNA(Thr), cytoplasmic + 27 tRNA(Asp), cytoplasmic + KLMA 10763 peptide + 10 s_1583 + 39 s_1591 in the cytoplasm. r_KLMA_10763_peptide_translation, no gene assigned.
- 789 ATP + 1578 H2O + 789 GTP + 35 Val-tRNA(Val) + 33 Ile-tRNA(Ile) + 31 Leu-tRNA(Leu) + Trp-tRNA(Trp) + 7 Met-tRNA(Met) + 8 Cys-tRNA(Cys) + 11 His-tRNA(His) + 11 Tyr-tRNA(Tyr) + 29 Ala-tRNA(Ala) + 23 Asn-tRNA(Asn) + 8 Gln-tRNA(Gln) + 25 Gly-tRNA(Gly) + 27 Lys-tRNA(Lys) + 16 Phe-tRNA(Phe) + 10 Pro-tRNA(Pro) + 31 Ser-tRNA(Ser) + 17 Thr-tRNA(Thr) + 28 Asp-tRNA(Asp) + 18 s_0428 + 25 s_0748 -> 1578 H+ + 789 ADP + 1578 phosphate + 789 GDP + 35 tRNA(Val), cytoplasmic + 33 tRNA(Ile), cytoplasmic + 31 tRNA(Leu), cytoplasmic + tRNA(Trp), cytoplasmic + 7 tRNA(Met), cytoplasmic + 8 tRNA(Cys), cytoplasmic + 11 tRNA(His), cytoplasmic + 11 tRNA(Tyr), cytoplasmic + 29 tRNA(Ala), cytoplasmic + 23 tRNA(Asn), cytoplasmic + 8 tRNA(Gln), cytoplasmic + 25 tRNA(Gly), cytoplasmic + 27 tRNA(Lys), cytoplasmic + 16 tRNA(Phe), cytoplasmic + 10 tRNA(Pro), cytoplasmic + 31 tRNA(Ser), cytoplasmic + 17 tRNA(Thr), cytoplasmic + 28 tRNA(Asp), cytoplasmic + KLMA 10771 peptide + 18 s_1583 + 25 s_1591 in the cytoplasm. r_KLMA_10771_peptide_translation, no gene assigned.
- 3859 ATP + 7718 H2O + 3859 GTP + 126 Val-tRNA(Val) + 113 Ile-tRNA(Ile) + 251 Leu-tRNA(Leu) + 18 Trp-tRNA(Trp) + 42 Met-tRNA(Met) + 19 Cys-tRNA(Cys) + 43 His-tRNA(His) + 46 Tyr-tRNA(Tyr) + 110 Ala-tRNA(Ala) + 121 Asn-tRNA(Asn) + 91 Gln-tRNA(Gln) + 78 Gly-tRNA(Gly) + 140 Lys-tRNA(Lys) + 62 Phe-tRNA(Phe) + 80 Pro-tRNA(Pro) + 162 Ser-tRNA(Ser) + 108 Thr-tRNA(Thr) + 117 Asp-tRNA(Asp) + 74 s_0428 + 128 s_0748 -> 7718 H+ + 3859 ADP + 7718 phosphate + 3859 GDP + 126 tRNA(Val), cytoplasmic + 113 tRNA(Ile), cytoplasmic + 251 tRNA(Leu), cytoplasmic + 18 tRNA(Trp), cytoplasmic + 42 tRNA(Met), cytoplasmic + 19 tRNA(Cys), cytoplasmic + 43 tRNA(His), cytoplasmic + 46 tRNA(Tyr), cytoplasmic + 110 tRNA(Ala), cytoplasmic + 121 tRNA(Asn), cytoplasmic + 91 tRNA(Gln), cytoplasmic + 78 tRNA(Gly), cytoplasmic + 140 tRNA(Lys), cytoplasmic + 62 tRNA(Phe), cytoplasmic + 80 tRNA(Pro), cytoplasmic + 162 tRNA(Ser), cytoplasmic + 108 tRNA(Thr), cytoplasmic + 117 tRNA(Asp), cytoplasmic + KLMA 10772 peptide + 74 s_1583 + 128 s_1591 in the cytoplasm. r_KLMA_10772_peptide_translation, no gene assigned.
- 775 ATP + 1550 H2O + 775 GTP + 20 Val-tRNA(Val) + 34 Ile-tRNA(Ile) + 41 Leu-tRNA(Leu) + 5 Trp-tRNA(Trp) + 9 Met-tRNA(Met) + 8 Cys-tRNA(Cys) + 12 His-tRNA(His) + 12 Tyr-tRNA(Tyr) + 28 Ala-tRNA(Ala) + 22 Asn-tRNA(Asn) + 13 Gln-tRNA(Gln) + 18 Gly-tRNA(Gly) + 20 Lys-tRNA(Lys) + 17 Phe-tRNA(Phe) + 14 Pro-tRNA(Pro) + 30 Ser-tRNA(Ser) + 21 Thr-tRNA(Thr) + 21 Asp-tRNA(Asp) + 16 s_0428 + 26 s_0748 -> 1550 H+ + 775 ADP + 1550 phosphate + 775 GDP + 20 tRNA(Val), cytoplasmic + 34 tRNA(Ile), cytoplasmic + 41 tRNA(Leu), cytoplasmic + 5 tRNA(Trp), cytoplasmic + 9 tRNA(Met), cytoplasmic + 8 tRNA(Cys), cytoplasmic + 12 tRNA(His), cytoplasmic + 12 tRNA(Tyr), cytoplasmic + 28 tRNA(Ala), cytoplasmic + 22 tRNA(Asn), cytoplasmic + 13 tRNA(Gln), cytoplasmic + 18 tRNA(Gly), cytoplasmic + 20 tRNA(Lys), cytoplasmic + 17 tRNA(Phe), cytoplasmic + 14 tRNA(Pro), cytoplasmic + 30 tRNA(Ser), cytoplasmic + 21 tRNA(Thr), cytoplasmic + 21 tRNA(Asp), cytoplasmic + KLMA 10781 peptide + 16 s_1583 + 26 s_1591 in the cytoplasm. r_KLMA_10781_peptide_translation, no gene assigned.
- 637 ATP + 1274 H2O + 637 GTP + 14 Val-tRNA(Val) + 26 Ile-tRNA(Ile) + 40 Leu-tRNA(Leu) + 12 Trp-tRNA(Trp) + 8 Met-tRNA(Met) + 5 Cys-tRNA(Cys) + 7 His-tRNA(His) + 18 Tyr-tRNA(Tyr) + 15 Ala-tRNA(Ala) + 8 Asn-tRNA(Asn) + 8 Gln-tRNA(Gln) + 23 Gly-tRNA(Gly) + 15 Lys-tRNA(Lys) + 28 Phe-tRNA(Phe) + 13 Pro-tRNA(Pro) + 21 Ser-tRNA(Ser) + 20 Thr-tRNA(Thr) + 10 Asp-tRNA(Asp) + 11 s_0428 + 16 s_0748 -> 1274 H+ + 637 ADP + 1274 phosphate + 637 GDP + 14 tRNA(Val), cytoplasmic + 26 tRNA(Ile), cytoplasmic + 40 tRNA(Leu), cytoplasmic + 12 tRNA(Trp), cytoplasmic + 8 tRNA(Met), cytoplasmic + 5 tRNA(Cys), cytoplasmic + 7 tRNA(His), cytoplasmic + 18 tRNA(Tyr), cytoplasmic + 15 tRNA(Ala), cytoplasmic + 8 tRNA(Asn), cytoplasmic + 8 tRNA(Gln), cytoplasmic + 23 tRNA(Gly), cytoplasmic + 15 tRNA(Lys), cytoplasmic + 28 tRNA(Phe), cytoplasmic + 13 tRNA(Pro), cytoplasmic + 21 tRNA(Ser), cytoplasmic + 20 tRNA(Thr), cytoplasmic + 10 tRNA(Asp), cytoplasmic + KLMA 10782 peptide + 11 s_1583 + 16 s_1591 in the cytoplasm. r_KLMA_10782_peptide_translation, no gene assigned.
- 563 ATP + 1126 H2O + 563 GTP + 32 Val-tRNA(Val) + 13 Ile-tRNA(Ile) + 15 Leu-tRNA(Leu) + 5 Trp-tRNA(Trp) + 7 Met-tRNA(Met) + 4 Cys-tRNA(Cys) + 5 His-tRNA(His) + 13 Tyr-tRNA(Tyr) + 28 Ala-tRNA(Ala) + 14 Asn-tRNA(Asn) + 10 Gln-tRNA(Gln) + 22 Gly-tRNA(Gly) + 21 Lys-tRNA(Lys) + 12 Phe-tRNA(Phe) + 13 Pro-tRNA(Pro) + 18 Ser-tRNA(Ser) + 19 Thr-tRNA(Thr) + 10 Asp-tRNA(Asp) + 4 s_0428 + 16 s_0748 -> 1126 H+ + 563 ADP + 1126 phosphate + 563 GDP + 32 tRNA(Val), cytoplasmic + 13 tRNA(Ile), cytoplasmic + 15 tRNA(Leu), cytoplasmic + 5 tRNA(Trp), cytoplasmic + 7 tRNA(Met), cytoplasmic + 4 tRNA(Cys), cytoplasmic + 5 tRNA(His), cytoplasmic + 13 tRNA(Tyr), cytoplasmic + 28 tRNA(Ala), cytoplasmic + 14 tRNA(Asn), cytoplasmic + 10 tRNA(Gln), cytoplasmic + 22 tRNA(Gly), cytoplasmic + 21 tRNA(Lys), cytoplasmic + 12 tRNA(Phe), cytoplasmic + 13 tRNA(Pro), cytoplasmic + 18 tRNA(Ser), cytoplasmic + 19 tRNA(Thr), cytoplasmic + 10 tRNA(Asp), cytoplasmic + KLMA 10783 peptide + 4 s_1583 + 16 s_1591 in the cytoplasm. r_KLMA_10783_peptide_translation, no gene assigned.
- 941 ATP + 1882 H2O + 941 GTP + 43 Val-tRNA(Val) + 30 Ile-tRNA(Ile) + 32 Leu-tRNA(Leu) + 4 Trp-tRNA(Trp) + 9 Met-tRNA(Met) + 5 Cys-tRNA(Cys) + 10 His-tRNA(His) + 20 Tyr-tRNA(Tyr) + 32 Ala-tRNA(Ala) + 25 Asn-tRNA(Asn) + 10 Gln-tRNA(Gln) + 46 Gly-tRNA(Gly) + 41 Lys-tRNA(Lys) + 18 Phe-tRNA(Phe) + 13 Pro-tRNA(Pro) + 27 Ser-tRNA(Ser) + 30 Thr-tRNA(Thr) + 24 Asp-tRNA(Asp) + 15 s_0428 + 36 s_0748 -> 1882 H+ + 941 ADP + 1882 phosphate + 941 GDP + 43 tRNA(Val), cytoplasmic + 30 tRNA(Ile), cytoplasmic + 32 tRNA(Leu), cytoplasmic + 4 tRNA(Trp), cytoplasmic + 9 tRNA(Met), cytoplasmic + 5 tRNA(Cys), cytoplasmic + 10 tRNA(His), cytoplasmic + 20 tRNA(Tyr), cytoplasmic + 32 tRNA(Ala), cytoplasmic + 25 tRNA(Asn), cytoplasmic + 10 tRNA(Gln), cytoplasmic + 46 tRNA(Gly), cytoplasmic + 41 tRNA(Lys), cytoplasmic + 18 tRNA(Phe), cytoplasmic + 13 tRNA(Pro), cytoplasmic + 27 tRNA(Ser), cytoplasmic + 30 tRNA(Thr), cytoplasmic + 24 tRNA(Asp), cytoplasmic + KLMA 10787 peptide + 15 s_1583 + 36 s_1591 in the cytoplasm. r_KLMA_10787_peptide_translation, no gene assigned.
- 903 ATP + 1806 H2O + 903 GTP + 29 Val-tRNA(Val) + 51 Ile-tRNA(Ile) + 44 Leu-tRNA(Leu) + 15 Trp-tRNA(Trp) + 17 Met-tRNA(Met) + 14 Cys-tRNA(Cys) + 7 His-tRNA(His) + 24 Tyr-tRNA(Tyr) + 27 Ala-tRNA(Ala) + 21 Asn-tRNA(Asn) + 15 Gln-tRNA(Gln) + 22 Gly-tRNA(Gly) + 21 Lys-tRNA(Lys) + 36 Phe-tRNA(Phe) + 15 Pro-tRNA(Pro) + 29 Ser-tRNA(Ser) + 28 Thr-tRNA(Thr) + 12 Asp-tRNA(Asp) + 11 s_0428 + 13 s_0748 -> 1806 H+ + 903 ADP + 1806 phosphate + 903 GDP + 29 tRNA(Val), cytoplasmic + 51 tRNA(Ile), cytoplasmic + 44 tRNA(Leu), cytoplasmic + 15 tRNA(Trp), cytoplasmic + 17 tRNA(Met), cytoplasmic + 14 tRNA(Cys), cytoplasmic + 7 tRNA(His), cytoplasmic + 24 tRNA(Tyr), cytoplasmic + 27 tRNA(Ala), cytoplasmic + 21 tRNA(Asn), cytoplasmic + 15 tRNA(Gln), cytoplasmic + 22 tRNA(Gly), cytoplasmic + 21 tRNA(Lys), cytoplasmic + 36 tRNA(Phe), cytoplasmic + 15 tRNA(Pro), cytoplasmic + 29 tRNA(Ser), cytoplasmic + 28 tRNA(Thr), cytoplasmic + 12 tRNA(Asp), cytoplasmic + KLMA 10788 peptide + 11 s_1583 + 13 s_1591 in the cytoplasm. r_KLMA_10788_peptide_translation, no gene assigned.
- 1169 ATP + 2338 H2O + 1169 GTP + 44 Val-tRNA(Val) + 47 Ile-tRNA(Ile) + 61 Leu-tRNA(Leu) + 11 Trp-tRNA(Trp) + 17 Met-tRNA(Met) + 13 Cys-tRNA(Cys) + 8 His-tRNA(His) + 15 Tyr-tRNA(Tyr) + 41 Ala-tRNA(Ala) + 28 Asn-tRNA(Asn) + 14 Gln-tRNA(Gln) + 44 Gly-tRNA(Gly) + 30 Lys-tRNA(Lys) + 35 Phe-tRNA(Phe) + 32 Pro-tRNA(Pro) + 52 Ser-tRNA(Ser) + 35 Thr-tRNA(Thr) + 14 Asp-tRNA(Asp) + 18 s_0428 + 25 s_0748 -> 2338 H+ + 1169 ADP + 2338 phosphate + 1169 GDP + 44 tRNA(Val), cytoplasmic + 47 tRNA(Ile), cytoplasmic + 61 tRNA(Leu), cytoplasmic + 11 tRNA(Trp), cytoplasmic + 17 tRNA(Met), cytoplasmic + 13 tRNA(Cys), cytoplasmic + 8 tRNA(His), cytoplasmic + 15 tRNA(Tyr), cytoplasmic + 41 tRNA(Ala), cytoplasmic + 28 tRNA(Asn), cytoplasmic + 14 tRNA(Gln), cytoplasmic + 44 tRNA(Gly), cytoplasmic + 30 tRNA(Lys), cytoplasmic + 35 tRNA(Phe), cytoplasmic + 32 tRNA(Pro), cytoplasmic + 52 tRNA(Ser), cytoplasmic + 35 tRNA(Thr), cytoplasmic + 14 tRNA(Asp), cytoplasmic + KLMA 10789 peptide + 18 s_1583 + 25 s_1591 in the cytoplasm. r_KLMA_10789_peptide_translation, no gene assigned.
- 1663 ATP + 3326 H2O + 1663 GTP + 49 Val-tRNA(Val) + 49 Ile-tRNA(Ile) + 100 Leu-tRNA(Leu) + 3 Trp-tRNA(Trp) + 19 Met-tRNA(Met) + 8 Cys-tRNA(Cys) + 21 His-tRNA(His) + 23 Tyr-tRNA(Tyr) + 35 Ala-tRNA(Ala) + 50 Asn-tRNA(Asn) + 36 Gln-tRNA(Gln) + 26 Gly-tRNA(Gly) + 68 Lys-tRNA(Lys) + 34 Phe-tRNA(Phe) + 30 Pro-tRNA(Pro) + 87 Ser-tRNA(Ser) + 36 Thr-tRNA(Thr) + 62 Asp-tRNA(Asp) + 37 s_0428 + 58 s_0748 -> 3326 H+ + 1663 ADP + 3326 phosphate + 1663 GDP + 49 tRNA(Val), cytoplasmic + 49 tRNA(Ile), cytoplasmic + 100 tRNA(Leu), cytoplasmic + 3 tRNA(Trp), cytoplasmic + 19 tRNA(Met), cytoplasmic + 8 tRNA(Cys), cytoplasmic + 21 tRNA(His), cytoplasmic + 23 tRNA(Tyr), cytoplasmic + 35 tRNA(Ala), cytoplasmic + 50 tRNA(Asn), cytoplasmic + 36 tRNA(Gln), cytoplasmic + 26 tRNA(Gly), cytoplasmic + 68 tRNA(Lys), cytoplasmic + 34 tRNA(Phe), cytoplasmic + 30 tRNA(Pro), cytoplasmic + 87 tRNA(Ser), cytoplasmic + 36 tRNA(Thr), cytoplasmic + 62 tRNA(Asp), cytoplasmic + KLMA 10794 peptide + 37 s_1583 + 58 s_1591 in the cytoplasm. r_KLMA_10794_peptide_translation, no gene assigned.
- 951 ATP + 1902 H2O + 951 GTP + 35 Val-tRNA(Val) + 33 Ile-tRNA(Ile) + 47 Leu-tRNA(Leu) + 3 Trp-tRNA(Trp) + 10 Met-tRNA(Met) + 5 Cys-tRNA(Cys) + 7 His-tRNA(His) + 15 Tyr-tRNA(Tyr) + 21 Ala-tRNA(Ala) + 23 Asn-tRNA(Asn) + 28 Gln-tRNA(Gln) + 32 Gly-tRNA(Gly) + 35 Lys-tRNA(Lys) + 28 Phe-tRNA(Phe) + 13 Pro-tRNA(Pro) + 40 Ser-tRNA(Ser) + 25 Thr-tRNA(Thr) + 28 Asp-tRNA(Asp) + 24 s_0428 + 23 s_0748 -> 1902 H+ + 951 ADP + 1902 phosphate + 951 GDP + 35 tRNA(Val), cytoplasmic + 33 tRNA(Ile), cytoplasmic + 47 tRNA(Leu), cytoplasmic + 3 tRNA(Trp), cytoplasmic + 10 tRNA(Met), cytoplasmic + 5 tRNA(Cys), cytoplasmic + 7 tRNA(His), cytoplasmic + 15 tRNA(Tyr), cytoplasmic + 21 tRNA(Ala), cytoplasmic + 23 tRNA(Asn), cytoplasmic + 28 tRNA(Gln), cytoplasmic + 32 tRNA(Gly), cytoplasmic + 35 tRNA(Lys), cytoplasmic + 28 tRNA(Phe), cytoplasmic + 13 tRNA(Pro), cytoplasmic + 40 tRNA(Ser), cytoplasmic + 25 tRNA(Thr), cytoplasmic + 28 tRNA(Asp), cytoplasmic + KLMA 10797 peptide + 24 s_1583 + 23 s_1591 in the cytoplasm. r_KLMA_10797_peptide_translation, no gene assigned.